One subsystem of 1196189.3 (emmamglass/PATHGENN), a genome-scale metabolic model of Listeria monocytogenes serotype 1/2a str. 10-1046: 31 reactions and 68 genes.
The model file names no subsystems; reactions are grouped by the subsystem or pathway that their identifiers have in BiGG, VMH, KEGG or MetaCyc, so a group may be only a fragment of its pathway.
Gene identifiers with a prefix, such as myl:C3E77_01360, appear to be sequence matches in KEGG and can belong to other species.

1. ATP:alpha-D-glucose 6-phosphotransferase, EC 2.7.1.1, 2.7.1.2
   ATP + ALPHA-D-GLUCOSE ⇌ ADP + H+ + 6-O-phosphonato-alpha-D-glucopyranose  (cytosol)
   Genes: myl:C3E77_01360 or bce:BC0441 or aqt:FN924_15425 or miu:ABE85_02535 or lmot:LMOSLCC2540_0038 or fmo:C4N19_01680 or gym:GYMC10_4090 or lch:Lcho_3330 or bgl:bglu_1g08040 or rdp:RD2015_3675 or cbe:Cbei_4565 or lmo:lmo1339 or masw:AM586_23275

2. Protein-N(pai)-phosphohistidine:sugar N(pai)-phosphotransferase, EC 2.7.1.69
   Protein N-pros-phosphohistidine + ALPHA-D-GLUCOSE ⇌ Protein histidine + 6-O-phosphonato-alpha-D-glucopyranose  (cytosol)
   Genes: lmn:LM5578_1099

3. Protein-N(pai)-phosphohistidine:sugar N(pai)-phosphotransferase, EC 2.7.1.69
   Salicin + Protein N-pros-phosphohistidine ⇌ Salicin-6P + Protein histidine  (cytosol)
   Genes: lmn:LM5578_1099

4. Salicin 6-phosphate glucohydrolase, EC 3.2.1.86
   Salicin-6P + H2O ⇌ Saligenin + beta-D-Glucose 6-phosphate  (cytosol)
   Genes: lmo:lmo0574 or lmo:lmo0739 or lmn:LM5578_0549 or lmn:LM5578_0316 or lmn:LM5578_0305 or lmo:lmo0018 or lmn:LM5578_0087 or lmn:LM5578_0998 or lmn:LM5578_0097 or lmo:lmo0536 or lmn:LM5578_0357 or lmoe:BN418_0341 or sof:NCTC11214_02786

5. Glucokinase, EC 2.7.1.1, 2.7.1.2
   beta-D-Glucose + ATP ⇌ beta-D-Glucose 6-phosphate + ADP + H+  (cytosol)
   Genes: myl:C3E77_01360 or bce:BC0441 or aqt:FN924_15425 or miu:ABE85_02535 or lmot:LMOSLCC2540_0038 or fmo:C4N19_01680 or gym:GYMC10_4090 or lch:Lcho_3330 or bgl:bglu_1g08040 or rdp:RD2015_3675 or cbe:Cbei_4565 or lmo:lmo1339 or masw:AM586_23275

6. Arbutin 6-phosphate glucohydrolase, EC 3.2.1.86
   Arbutin-6P + H2O ⇌ Quinol + beta-D-Glucose 6-phosphate  (cytosol)
   Genes: lmo:lmo0574 or lmo:lmo0739 or lmn:LM5578_0549 or lmn:LM5578_0316 or lmn:LM5578_0305 or lmo:lmo0018 or lmn:LM5578_0087 or lmn:LM5578_0998 or lmn:LM5578_0097 or lmo:lmo0536 or lmn:LM5578_0357 or lmoe:BN418_0341 or sof:NCTC11214_02786

7. Glucose-6-Phosphate Isomerase, EC 5.1.3.15, 5.3.1.9
   D-glucose-6-phosphate ⇌ beta-D-Glucose 6-phosphate  (cytosol)
   Genes: erd:G7062_03030 or lmo:lmo2367

8. Glucose-6-Phosphate Isomerase, EC 5.3.1.9
   beta-D-Glucose 6-phosphate ⇌ D-fructose-6-phosphate  (cytosol)
   Genes: erd:G7062_03030 or lmo:lmo2367

9. Protein-N(pai)-phosphohistidine:sugar N(pai)-phosphotransferase, EC 2.7.1.69
   Ursin + Protein N-pros-phosphohistidine ⇌ Arbutin-6P + Protein histidine  (cytosol)
   Genes: lmn:LM5578_1099

10. RXN-6182, EC 5.3.1.9
   6-O-phosphonato-alpha-D-glucopyranose ⇌ 6-O-phosphonato-beta-D-fructofuranose  (cytosol)
   Genes: erd:G7062_03030 or lmo:lmo2367

11. D-fructose 1,6-diphosphatase, EC 3.1.3.11
   H2O + 1,6-di-O-phosphonato-beta-D-fructofuranose ⇌ Phosphate + 6-O-phosphonato-beta-D-fructofuranose  (cytosol)
   Genes: lmo:lmo0830

12. 6-phosphofructokinase, EC 2.7.1.11
   ATP + 6-O-phosphonato-beta-D-fructofuranose ⇌ ADP + H+ + 1,6-di-O-phosphonato-beta-D-fructofuranose  (cytosol)
   Genes: lmo:lmo1571

13. 1,6-Diphosphofructose aldolase, EC 4.1.2.13
   1,6-di-O-phosphonato-beta-D-fructofuranose ⇌ Glycerone-phosphate + Glyceraldehyde3-phosphate  (cytosol)
   Genes: lmn:LM5578_0394 or lmo:lmo2133 or lmo:lmo2134

14. Triosephosphate Isomerase, EC 5.3.1.1
   Glyceraldehyde3-phosphate ⇌ Glycerone-phosphate  (cytosol)
   Genes: lmn:LM5578_2652 or lmn:LM5578_0381

15. 3-phosphoglyceraldehyde dehydrogenase, EC 1.2.1.12, 1.2.1.59
   NAD + Phosphate + Glyceraldehyde3-phosphate ⇌ NADH + H+ + 1,3-Bisphospho-D-glycerate  (cytosol)
   Genes: xyk:GT347_12830 or lmn:LM5578_2654

16. 3-PGK, EC 2.7.2.3
   ATP + 3-Phosphoglycerate ⇌ 1,3-Bisphospho-D-glycerate + ADP  (cytosol)
   Genes: lmo:lmo2458 or dsd:GD606_04755

17. ALCOHOL-DEHYDROG-RXN, EC 1.1.1.1, 1.1.1.71
   Ethanol + NAD ⇌ NADH + H+ + Acetaldehyde  (cytosol)
   Genes: lmo:lmo1634 or btw:BF38_4662 or reh:H16_B1699

18. Enzyme N6-(Dihydrolipoyl)Lysine:Nad+ Oxidoreductase; Dihydrolipoyl Dehydrogenase, EC 1.8.1.4
   Dihydrolipoamide-E + NAD ⇌ Enzyme N6-(lipoyl)lysine + NADH + H+  (cytosol)
   Genes: lmo:lmo1055 or lmn:LM5578_1511

19. 2-Phospho-D-glycerate 2,3-phosphomutase, EC 5.4.2.1, 5.4.2.11, 5.4.2.12
   3-Phosphoglycerate ⇌ 2-Phospho-D-glycerate  (cytosol)
   Genes: strs:SSAL8618_05235 or lmn:LM5578_2408 or lmn:LM5578_2651

20. 14-3-2-protein, EC 4.2.1.11
   2-Phospho-D-glycerate ⇌ H2O + Phosphoenolpyruvate  (cytosol)
   Genes: lmo:lmo2455

21. Gtp:Oxaloacetate Carboxy-Lyase (Adding Gtp;Phosphoenolpyruvate-Forming), EC 4.1.1.32
   Oxaloacetate + GTP ⇌ CO2 + GDP + Phosphoenolpyruvate  (cytosol)
   Genes: tbm:BK010_04020

22. ATP:pyruvate 2-O-phosphotransferase, EC 2.7.1.40
   ADP + Phosphoenolpyruvate + H+ ⇌ ATP + Pyruvate  (cytosol)
   Genes: lmo:lmo1570

23. pyruvate dehydrogenase E1 component alpha subunit, EC 1.2.4.1, 2.2.1.6, 4.1.1.1
   Pyruvate + TPP + H+ → CO2 + 2-Hydroxyethyl-ThPP  (cytosol)
   Genes: lmo:lmo1052 or lmo:lmo1053 or lmn:LM5578_2208 or lmo:lmo1985 or lmn:LM5578_2185

24. 2-(alpha-Hydroxyethyl)thiamine diphosphate:lipoamide, EC 1.2.4.1
   Lipoamide + 2-Hydroxyethyl-ThPP ⇌ TPP + S-Acetyldihydrolipoamide  (cytosol)
   Genes: lmo:lmo1052 or lmo:lmo1053

25. DIHYDLIPACETRANS-RXN, EC 2.3.1.12
   Acetyl-CoA + Dihydrolipoamide ⇌ CoA + S-Acetyldihydrolipoamide  (cytosol)
   Genes: lmn:LM5578_1137

26. (S)-Lactate:NAD+ oxidoreductase, EC 1.1.1.27
   L-Lactate + NAD ⇌ NADH + Pyruvate + H+  (cytosol)
   Genes: lmo:lmo0210 or lmo:lmo1534 or tvu:AB849_006125 or lmn:LM5578_1814

27. pyruvate synthase, EC 1.2.7.-, 1.2.7.1
   CoA + Pyruvate + 2 Oxidizedferredoxin ⇌ CO2 + Acetyl-CoA + H+ + 2 Reducedferredoxin  (cytosol)
   Genes: lmo:lmo0829

28. Acetyl-Coa Synthetase, EC 6.2.1.1
   ATP + CoA + Acetate → PPi + AMP + Acetyl-CoA + H+  (cytosol)
   Genes: lmn:LM5578_0140 or llm:llmg_0627

29. Aldose 1-epimerase, EC 5.1.3.3
   D-Glucose ⇌ beta-D-Glucose  (cytosol)
   Genes: synp:Syn7502_02178 or lmn:LM5578_2671

30. Phosphoglucomutase, EC 5.4.2.2, 5.4.2.5
   Glucose-1-phosphate ⇌ D-glucose-6-phosphate  (cytosol)
   Genes: lmn:LM5578_2670 or salx:SALLE_v1c03860

31. Itp:Oxaloacetate Carboxy-Lyase (Adding Itp; Phosphoenolpyruvate-Forming), EC 4.1.1.32
   Oxaloacetate + ITP → CO2 + Phosphoenolpyruvate + IDP  (cytosol)
   Genes: tbm:BK010_04020

Subsystem: Glycolysis / Gluconeogenesis